Aminobenzoate degradation in Parabacteroides sp. CAG:409 (metagenomic species pangenome msp_0143)
Subsystem of Gut microbiome atlas model msp_0143, a genome-scale metabolic model of Parabacteroides sp. CAG:409 (metagenomic species pangenome msp_0143). It holds 3 reactions.
The model file names no subsystems; reactions are grouped by the subsystem or pathway that their identifiers have in BiGG, VMH, KEGG or MetaCyc, so a group may be only a fragment of its pathway.

- NADPH + H+ + Chinone -> NADP + Quinol in the cytosol. NADPH:p-benzoquinone oxidoreductase (EC 1.6.5.6, 1.6.5.2), no gene assigned.
- 2 H2O + Cyanobenzene <-> NH3 + Benzoate in the cytosol. Nitrile aminohydrolase (EC 3.5.5.1), no gene assigned.
- FMN + (S)-Mandelate -> FMNH2 + Benzoylformate in the cytosol. rxn07479 (EC 1.1.2.-), no gene assigned.